Beta-alanine metabolism in Clostridium botulinum CDC66177
Subsystem of AGORA2 Clostridium botulinum CDC66177, a genome-scale metabolic model of Clostridium botulinum CDC66177, version 2.01. It holds 9 reactions and 16 genes.

reaction | equation | compartment | EC | gene rule | PMID
22IDPOR: 2,2-iminodipropanoate:NAD+ oxidoreductase (L-alanine-forming) | Alanopine + H2O + NAD+ <=> L-alanine + H+ + NADH + Pyruvate | cytosol | - | WP_051017856.1 | -
23DAPAL: 2,3-diaminopropanoate ammonia-lyase | 2,3-diaminopropionate + H2O <=> 2 Ammonium + Pyruvate | cytosol | - | WP_017352338.1 | -
CEBALAOR: N-(D-1-carboxyethyl)-beta-alanine:NAD+ oxidoreductase(beta-alanine-forming) | beta-Alanopine + H2O + NAD+ <=> beta-alanine + H+ + NADH + Pyruvate | cytosol | - | B710_RS0101165 | -
NABALAAH: N-Acetyl-beta-alanine amidohydrolase | H2O + N-Acetyl-beta-alanine <=> Acetate + beta-alanine | cytosol | - | WP_017352874.1 or B710_RS0111915 or B710_RS0107245 or WP_012423402.1 | -
ABUTD: Aminobutyraldehyde Dehydrogenase | 4-Aminobutanal + H2O + NAD+ => 4-Aminobutanoate + 2 H+ + NADH | cytosol | 1.2.1.-, 1.2.1.19, 1.2.1.3 | (WP_017352513.1 or WP_017353199.1 or B710_RS0110025) or (WP_012424646.1 or B710_RS0102425) | -
ABUTR: 4-Aminobutyraldehyde:nad[c]+ oxidoreductase | 4-Aminobutanal + H2O + NADP+ <=> 4-Aminobutanoate + 2 H+ + NADPH | cytosol | 1.2.1.3 | B710_RS0110025 or WP_017352513.1 or WP_017353199.1 | -
ASP1DC: Aspartate 1-Decarboxylase | L-aspartate + H+ => beta-alanine + CO2 | cytosol | 4.1.1.11, 4.1.1.15 | B710_RS0101495 or WP_012423322.1 | -
BACOAAL: beta-Alanyl-CoA cmmonia-lyase | beta-Alanyl-CoA <=> H+ + Ammonium + acryloyl-CoA(4-) | cytosol | - | WP_017352860.1 or B710_RS0107150 | -
BAMPPALDOX: Beta-Aminopropion Aldehyde:NAD+ Oxidoreductase | beta-Aminopropion aldehyde + H2O + NAD+ => beta-alanine + 2 H+ + NADH | cytosol | - | B710_RS0110025 or WP_017353199.1 or WP_017352513.1 | -

Genes: WP_051017856.1, WP_017352338.1, WP_017352513.1, WP_017353199.1, B710_RS0110025, WP_012424646.1, B710_RS0102425, B710_RS0101495, WP_012423322.1, WP_017352860.1, B710_RS0107150, B710_RS0101165, WP_017352874.1, B710_RS0111915, B710_RS0107245, WP_012423402.1